Enterococcus_faecalis_ATCC_19433_SEED_model (Waschina/gapseqEval): Peptidoglycan biosynthesis
Organism: Enterococcus faecalis ATCC 19433 = NBRC 100480
7 reactions and 5 genes.
The model file names no subsystems; reactions are grouped by the subsystem or pathway that their identifiers have in BiGG, VMH, KEGG or MetaCyc, so a group may be only a fragment of its pathway.

1. UDP N acetylmuramoyl L alanyl D glutamate L lysine gamma ligase ADP forming (rxn02009_c0), EC 6.3.2.7
   ATP + L-Lysine + UDP-N-acetylmuramoyl-L-alanyl-D-glutamate ⇌ ADP + Phosphate + H+ + UDP-N-acetylmuramoyl-L-alanyl-D-glutamyl-L-lysine  (cytosol_0)
   Genes: fig|1169286.3.peg.2383

2. Undecaprenyl-diphosphate phosphohydrolase (rxn03901_c0), EC 3.6.1.27
   H2O + Bactoprenyl diphosphate → Phosphate + 2 H+ + Undecaprenylphosphate  (cytosol_0)
   Genes: fig|1169286.3.peg.2097

3. UDPMurAcoyl L Ala D gamma Glu L Lys D Ala D Ala undecaprenyl phosphate phospho N acetylmuramoyl pentapeptide transferase (rxn03903_c0), EC 2.7.8.13
   Undecaprenylphosphate + UDPMurAc(oyl-L-Ala-D-gamma-Glu-L-Lys-D-Ala-D-Ala) ⇌ UMP + MurAc(oyl-L-Ala-D-gamma-Glu-L-Lys-D-Ala-D-Ala)-diphospho- undecaprenol  (cytosol_0)
   Genes: fig|1169286.3.peg.861

4. UDP N acetylmuramoyl L alanyl gamma D glutamyl meso 2 6 diaminopimeloyl D alanyl D alanine undecaprenyl phosphate phospho N acetylmuramoyl pentapeptide transferase (rxn03904_c0), EC 2.7.8.13
   Undecaprenylphosphate + UDP-N-acetylmuramoyl-L-alanyl-D-glutamyl-6-carboxy-L-lysyl-D-alanyl- D-alanine ⇌ UMP + Undecaprenyl-diphospho-N-acetylmuramoyl-L-alanyl-D-glutamyl-meso-2-6-diaminopimeloyl-D-alanyl-D-alanine  (cytosol_0)
   Genes: fig|1169286.3.peg.861

5. UDP N acetyl D glucosamine undecaprenyl diphospho N acetylmuramoyl L alanyl gamma D glutamyl meso 2 6 diaminopimeloyl D alanyl D alanine 4 beta N acetylglucosaminlytransferase (rxn03408_c0), EC 2.4.1.227
   UDP-N-acetylglucosamine + Undecaprenyl-diphospho-N-acetylmuramoyl-L-alanyl-D-glutamyl-meso-2-6-diaminopimeloyl-D-alanyl-D-alanine ⇌ UDP + Undecaprenyl-diphospho-N-acetylmuramoyl--N-acetylglucosamine-L-ala-D-glu-meso-2-6-diaminopimeloyl-D-ala-D-ala  (cytosol_0)
   Genes: fig|1169286.3.peg.863

6. UDP N acetyl D glucosamine N acetyl alpha D muramyloyl L Ala gamma D Glu L Lys D Ala D Ala diphosphoundecaprenol 4 beta N acetylglucosaminlytransferase (rxn03933_c0), EC 2.4.1.227
   UDP-N-acetylglucosamine + MurAc(oyl-L-Ala-D-gamma-Glu-L-Lys-D-Ala-D-Ala)-diphospho- undecaprenol ⇌ UDP + Undecaprenyl-diphospho-N-acetylmuramoyl-(N-acetylglucosamine)-L-alanyl-gamma-D-glutamyl-L-lysyl-D-alanyl-D-alanine  (cytosol_0)
   Genes: fig|1169286.3.peg.863

7. Undecaprenyl diphospho N acetylmuramoyl N acetylglucosamine L alanyl gamma D glutamyl L lysyl D alanyl D alanine ammonia ligase ADP forming (rxn03407_c0), EC 6.3.5.-
   ATP + NH3 + Undecaprenyl-diphospho-N-acetylmuramoyl-(N-acetylglucosamine)-L-alanyl-gamma-D-glutamyl-L-lysyl-D-alanyl-D-alanine → ADP + Phosphate + H+ + Undecaprenyl-diphospho-N-acetylmuramoyl-(N-acetylglucosamine)-L-alanyl-D-isoglutaminyl-L-lysyl-D-alanyl-D-alanine  (cytosol_0)
   Genes: fig|1169286.3.peg.1857

Genes: fig|1169286.3.peg.863, fig|1169286.3.peg.861, fig|1169286.3.peg.2383, fig|1169286.3.peg.1857, fig|1169286.3.peg.2097